Fatty acid degradation - Corynebacterium ulcerans 131002
KEGG pathway cuj00071
Organism: Corynebacterium ulcerans 131002 (Prokaryotes > Bacteria > Actinomycetota > Corynebacterium)
The steps and any description are KEGG's general ones. This genome's genes are matched to them by orthology.
Class: Metabolism > Lipid metabolism

[Reactions]
* Hexadecanoic acid <=> Palmitoyl-CoA. ATP + Hexadecanoic acid + CoA <=> AMP + Palmitoyl-CoA + Diphosphate (R01280, EC 6.2.1.3). Catalysed by long-chain-fatty-acid---CoA ligase: fad15 (CUL131002_1632c), lcfA1 (CUL131002_0301c).
* Primary alcohol <=> Aldehyde. Primary alcohol + NAD+ <=> Aldehyde + NADH + H+ (R00623, EC 1.1.1.1). Catalysed by alcohol dehydrogenase, propanol-preferring: adhA (CUL131002_2007c).

[Modules complete in this genome]
* beta-Oxidation, acyl-CoA synthesis (M00086)
